The Consensus Genome-Scale Metabolic Model of Yeast (hongzhonglu/digital_cell_course): Alanine, aspartate and glutamate metabolism
Organism: Saccharomyces cerevisiae S288C
10 reactions and 11 genes.

1. 1-pyrroline-5-carboxylate dehydrogenase, EC 1.2.1.88
   1-pyrroline-5-carboxylate + 2 H2O + NAD -> H+ + L-glutamate + NADH  (mitochondrion)
   Genes: PUT2
   Evidence: PMID 387737
   Note: rxnDirection curated (PR #227)

2. alanine glyoxylate aminotransferase, EC 2.6.1.44
   glyoxylate + L-alanine -> L-glycine + pyruvate  (cytoplasm)
   Genes: AGX1

3. aspartate transaminase, EC 2.6.1.1
   2-oxoglutarate + L-aspartate <-> L-glutamate + oxaloacetate  (cytoplasm)
   Genes: AAT2
   Evidence: PMID 1859361

4. glutamate decarboxylase, EC 4.1.1.15
   H+ + L-glutamate -> CO2 + gamma-aminobutyrate  (cytoplasm)
   Genes: GAD1
   Evidence: PMID 11031268

5. 4-aminobutyrate transaminase, EC 2.6.1.19
   2-oxoglutarate + gamma-aminobutyrate -> L-glutamate + succinic semialdehyde  (cytoplasm)
   Genes: UGA1
   Evidence: PMID 10590462

6. glutamine synthetase, EC 6.3.1.2
   ammonium + ATP + L-glutamate -> ADP + H+ + L-glutamine + phosphate  (cytoplasm)
   Genes: GLN1
   Evidence: PMID 9611819

7. asparagine synthase (glutamine-hydrolysing), EC 6.3.5.4
   ATP + H2O + L-aspartate + L-glutamine -> AMP + diphosphate + H+ + L-asparagine + L-glutamate  (cytoplasm)
   Genes: ASN2 or ASN1
   Evidence: PMID 9881155

8. succinate-semialdehyde dehydrogenase (NADP), EC 1.2.1.16
   H2O + NADP(+) + succinic semialdehyde -> 2 H+ + NADPH + succinate  (cytoplasm)
   Genes: UGA2
   Evidence: PMID 11031268

9. aspartate transaminase, EC 2.6.1.1
   2-oxoglutarate + L-aspartate <-> L-glutamate + oxaloacetate  (peroxisome)
   Genes: AAT2
   Evidence: PMID 9288922

10. glutamate dehydrogenase (NADP), EC 1.4.1.4
   2-oxoglutarate + ammonium + H+ + NADPH -> H2O + L-glutamate + NADP(+)  (cytoplasm)
   Genes: GDH3 or GDH1